Benzoate degradation in an organism or community that the file does not name
Subsystem of Rhodobacter_fbamdl_KBase_model (kbaseapps/FBAFileUtil), a genome-scale metabolic model of an organism or community that the file does not name. It holds 3 reactions and 5 genes.
The model file names no subsystems; reactions are grouped by the subsystem or pathway that their identifiers have in BiGG, VMH, KEGG or MetaCyc, so a group may be only a fragment of its pathway.

1. 4-Carboxymuconolactone carboxy-lyase (rxn02483_c0), EC 4.1.1.44
   H+ + 4-Carboxymuconolactone → 3-oxoadipate-enol-lactone + CO2  (cytosol_0)
   Genes: RSP_2524

2. 4-Carboxymethylbut-3-en-4-olide enol-lactonohydrolase (rxn02144_c0), EC 3.1.1.24
   3-oxoadipate-enol-lactone + H2O → 3-Oxoadipate + H+  (cytosol_0)
   Genes: RSP_3962 or RSP_0011 or RSP_2251

3. (S)-3-Hydroxybutanoyl-CoA:NADP+ oxidoreductase (rxn01452_c0), EC 1.1.1.157
   (S)-3-Hydroxybutyryl-CoA + NADP ⇌ H+ + Acetoacetyl-CoA + NADPH  (cytosol_0)
   Genes: RSP_1687